Pyrimidine catabolism in an organism or community that the file does not name
Subsystem of Automatically generated model for Zebrafish-Muscle-dko - Zebrafish-Muscle-dko (SimonLammmm/ad-pd-retinoid), a genome-scale metabolic model of an organism or community that the file does not name. It holds 3 reactions.
The model file names no subsystems; reactions are grouped by the subsystem or pathway that their identifiers have in BiGG, VMH, KEGG or MetaCyc, so a group may be only a fragment of its pathway.

reaction | equation | compartment | EC | gene rule | PMID
5,6-Dihydrouracil:NADP+ oxidoreductase [cytosol] | NADP+ + 5,6-dihydrouracil ⇌ NADPH + H+ + Uracil | cytoplasm | 1.3.1.2 | - | -
5,6-Dihydrouracil amidohydrolase [cytosol] | H2O + 5,6-dihydrouracil → N-Carbamoyl-beta-alanine | cytoplasm | 3.5.2.2 | - | -
N-Carbamoyl-beta-alanine amidohydrolase [cytosol] | H2O + N-Carbamoyl-beta-alanine → CO2 + Ammonia + Beta-Alanine | cytoplasm | 3.5.1.6 | - | -